AGORA2 Shigella flexneri CDC 796 83: Lysine metabolism
Organism: Shigella flexneri CDC 796 83
9 reactions and 10 genes.

- L-Aspartate 4-semialdehyde + Pyruvate <-> 4-hydroxy-tetrahydrodipicolinate + Water + proton in the cytosol. 4-hydroxy-tetrahydrodipicolinate synthase, encoded by 945360.3.2701.peg.
- 4-hydroxy-tetrahydrodipicolinate + proton + Nicotinamide adenine dinucleotide - reduced <-> Water + Nicotinamide adenine dinucleotide + 2,3,4,5-Tetrahydrodipicolinate in the cytosol. 4-hydroxy-tetrahydrodipicolinate reductase, encoded by 945360.3.1674.peg.
- Water + Succinyl-CoA + 2,3,4,5-Tetrahydrodipicolinate -> Coenzyme A + N-Succinyl-2-L-amino-6-oxoheptanedioate in the cytosol. tetrahydrodipicolinate succinylase (EC 2.3.1.117), encoded by 945360.3.1212.peg.
- 2-Oxoglutarate + N-Succinyl-LL-2,6-diaminoheptanedioate <-> L-glutamate + N-Succinyl-2-L-amino-6-oxoheptanedioate in the cytosol. succinyldiaminopimelate transaminase (EC 2.6.1.17), encoded by 945360.3.3698_8.peg.
- Water + N6-Acetyl-LL-2,6-diaminoheptanedioate <-> LL-2,6-Diaminoheptanedioate + Acetate in the cytosol. N-acetyl-L,L-diaminopimelate deacetylase (EC 3.5.1.47), encoded by 945360.3.2370_17.peg.
- LL-2,6-Diaminoheptanedioate <-> meso-2,6-Diaminoheptanedioate in the cytosol. diaminopimelate epimerase (EC 5.1.1.7), encoded by SGF_RS10815.
- meso-2,6-Diaminoheptanedioate + proton -> Carbon dioxide + L-lysine in the cytosol. diaminopimelate decarboxylase (EC 4.1.1.20), encoded by 945360.3.1578_22.peg or 945360.3.3397_21.peg.
- L-lysine <-> (3S)-3,6-Diaminohexanoate in the cytosol. Lysine 2,3-aminomutase (EC 5.4.3.2), encoded by SGF_RS19990.
- Water + N-Succinyl-LL-2,6-diaminoheptanedioate -> LL-2,6-Diaminoheptanedioate + Succinate in the cytosol. succinyl-diaminopimelate desuccinylase (EC 3.5.1.18), encoded by 945360.3.2694.peg.

Genes: 945360.3.1674.peg, 945360.3.2701.peg, 945360.3.2370_17.peg, 945360.3.1578_22.peg, 945360.3.3397_21.peg, SGF_RS10815, SGF_RS19990, 945360.3.2694.peg, 945360.3.3698_8.peg, 945360.3.1212.peg